Pathway: Fc epsilon RI signaling pathway - Pteropus vampyrus (Indian flying fox)
KEGG pathway pgig04664
Organism: Pteropus vampyrus (Indian flying fox) (Eukaryotes > Animals > Mammals > Chiroptera)
The steps and any description are KEGG's general ones. This genome's genes are matched to them by orthology.
Class: Organismal Systems > Immune system

Interactions and regulation (reference wiring, genes placed by orthology)
  Key: -> activation, -| inhibition, => induced expression, =| repressed expression, --- binding, -+- dissociation, ..> indirect effect, -/- lost interaction, ... state change.
  INPP5D -| Phosphatidylinositol-3,4,5-trisphosphate
  Phosphatidylinositol-3,4,5-trisphosphate --- PLCG1/PLCG2
  PLCG1/PLCG2 -> D-myo-Inositol 1,4,5-trisphosphate
  LYN -> MS4A2; FCER1G; BTK; SYK (phosphorylation)
  LYN -| FYN
  BTK -> PLCG1/PLCG2 (phosphorylation)
  FYN -> GAB2 (phosphorylation)
  GAB2 -> PIK3CB group (PIK3CB, PIK3CD, PIK3CA, PIK3R2, PIK3R1, 120620206 [PIK3R1_2_3])
  PIK3CB group -> PDPK1; RAC1/RAC2/RAC3
  PDPK1 -> AKT2/AKT1/AKT3
  RAC1/RAC2/RAC3 -> MAP2K4/MAP2K7; MAP2K3/MAP2K6
  MAP2K3/MAP2K6 -> MAPK13 group (MAPK13, MAPK14, MAPK12, MAPK11)
  MAP2K4/MAP2K7 -> MAPK10/MAPK8/MAPK9
  SYK -> PLCG1/PLCG2; PIK3CB group; LCP2; VAV3/VAV1/VAV2; LAT (phosphorylation)
  SYK -> GAB2
  SYK --- FCER1G
  LCP2 -> PLCG1/PLCG2; VAV3/VAV1/VAV2
  VAV3/VAV1/VAV2 -> RAC1/RAC2/RAC3
  LAT -> GRB2
  GRB2 -> SOS2/SOS1
  SOS2/SOS1 -> HRAS/KRAS/NRAS
  HRAS/KRAS/NRAS -> RAF1
  RAF1 -> MAP2K1/MAP2K2
  MAP2K1/MAP2K2 -> MAPK1/MAPK3 (phosphorylation)
  MAPK1/MAPK3 -> PLA2G4A group (PLA2G4A, PLA2G4F, PLA2G4E, PLA2G4D, PLA2G4B)
  PLA2G4A group -> Arachidonate

Genes
  ALOX5 (120609662): arachidonate 5-lipoxygenase [K00461; EC 1.13.11.34]
  PIK3CB (120582132): phosphatidylinositol 4,5-bisphosphate 3-kinase catalytic subunit beta isoform isoform X1 [K00922; EC 2.7.1.153]
  PIK3CD (120585845): LOW QUALITY PROTEIN: phosphatidylinositol 4,5-bisphosphate 3-kinase catalytic subunit delta isoform [K00922; EC 2.7.1.153]
  PIK3CA (120596984): LOW QUALITY PROTEIN: phosphatidylinositol 4,5-bisphosphate 3-kinase catalytic subunit alpha isoform [K00922; EC 2.7.1.153]
  PLCG1 (120603668): 1-phosphatidylinositol 4,5-bisphosphate phosphodiesterase gamma-1 isoform X1 [K01116; EC 3.1.4.11]
  PIK3R2 (120606549): phosphatidylinositol 3-kinase regulatory subunit beta [K02649]
  PIK3R1 (120608247): phosphatidylinositol 3-kinase regulatory subunit alpha isoform X1 [K02649]
  120620206: phosphoinositide-3-kinase regulatory subunit alpha/beta/delta [K02649]
  PRKCA (120600384): protein kinase C alpha type [K02677; EC 2.7.11.13]
  HRAS (120584662): GTPase HRas isoform X1 [K02833]
  INPP5D (120596806): phosphatidylinositol 3,4,5-trisphosphate 5-phosphatase 1 [K03084; EC 3.1.3.86]
  SOS2 (120604448): son of sevenless homolog 2 [K03099]
  SOS1 (120621751): son of sevenless homolog 1 isoform X1 [K03099]
  TNF (120618944): tumor necrosis factor [K03156]
  GRB2 (120600272): growth factor receptor-bound protein 2 [K04364]
  RAF1 (120621476): RAF proto-oncogene serine/threonine-protein kinase isoform X1 [K04366; EC 2.7.11.1]
  MAP2K1 (120604492): dual specificity mitogen-activated protein kinase kinase 1 isoform X1 [K04368; EC 2.7.12.2]
  MAP2K2 (120615382): dual specificity mitogen-activated protein kinase kinase 2 isoform X1 [K04369; EC 2.7.12.2]
  MAPK1 (120606851): mitogen-activated protein kinase 1 isoform X1 [K04371; EC 2.7.11.24]
  MAPK3 (120620121): LOW QUALITY PROTEIN: mitogen-activated protein kinase 3 [K04371; EC 2.7.11.24]
  RAC1 (120616613): ras-related C3 botulinum toxin substrate 1 isoform X1 [K04392]
  MAP2K4 (120589749): dual specificity mitogen-activated protein kinase kinase 4 isoform X1 [K04430; EC 2.7.12.2]
  MAP2K7 (120598851): dual specificity mitogen-activated protein kinase kinase 7 isoform X1 [K04431; EC 2.7.12.2]
  MAP2K3 (120589895): dual specificity mitogen-activated protein kinase kinase 3 isoform X1 [K04432; EC 2.7.12.2]
  MAP2K6 (120600014): dual specificity mitogen-activated protein kinase kinase 6 isoform X1 [K04433; EC 2.7.12.2]
  MAPK10 (120588349): mitogen-activated protein kinase 10 isoform X1 [K04440; EC 2.7.11.24]
  MAPK8 (120609636): mitogen-activated protein kinase 8 isoform X1 [K04440; EC 2.7.11.24]
  MAPK9 (120616614): mitogen-activated protein kinase 9 isoform X1 [K04440; EC 2.7.11.24]
  MAPK13 (120597571): mitogen-activated protein kinase 13 [K04441; EC 2.7.11.24]
  MAPK14 (120597692): mitogen-activated protein kinase 14 isoform X1 [K04441; EC 2.7.11.24]
  MAPK12 (120602825): mitogen-activated protein kinase 12 isoform X1 [K04441; EC 2.7.11.24]
  MAPK11 (120602826): mitogen-activated protein kinase 11 isoform X1 [K04441; EC 2.7.11.24]
  AKT2 (120595669): RAC-beta serine/threonine-protein kinase isoform X1 [K04456; EC 2.7.11.1]
  AKT1 (120613959): RAC-alpha serine/threonine-protein kinase isoform X1 [K04456; EC 2.7.11.1]
  AKT3 (120619079): RAC-gamma serine/threonine-protein kinase isoform X1 [K04456; EC 2.7.11.1]
  120616659: interleukin-3-like [K04736]
  CSF2 (120616524): granulocyte-macrophage colony-stimulating factor [K05427]
  IL5 (120616515): interleukin-5 [K05428]
  IL4 (120616686): interleukin-4 [K05430]
  FYN (120608606): tyrosine-protein kinase Fyn isoform X1 [K05703; EC 2.7.10.2]
  VAV3 (120584964): guanine nucleotide exchange factor VAV3 isoform X1 [K05730]
  VAV1 (120615458): proto-oncogene vav isoform X1 [K05730]
  VAV2 (120618875): guanine nucleotide exchange factor VAV2 isoform X1 [K05730]
  LYN (120607236): tyrosine-protein kinase Lyn isoform X1 [K05854; EC 2.7.10.2]
  SYK (120594126): tyrosine-protein kinase SYK isoform X1 [K05855; EC 2.7.10.2]
  PLCG2 (120622970): 1-phosphatidylinositol 4,5-bisphosphate phosphodiesterase gamma-2 [K05859; EC 3.1.4.11]
  PDPK1 (120620273): 3-phosphoinositide-dependent protein kinase 1 isoform X1 [K06276; EC 2.7.11.1]
  LCP2 (120614724): lymphocyte cytosolic protein 2 isoform X1 [K07361]
  LAT (120620147): linker for activation of T-cells family member 1 [K07362]
  BTK (120611559): tyrosine-protein kinase BTK [K07370; EC 2.7.10.2]
  KRAS (120618351): GTPase KRas isoform X1 [K07827]
  NRAS (120585069): GTPase NRas isoform X1 [K07828]
  RAC2 (120614848): ras-related C3 botulinum toxin substrate 2 [K07860]
  RAC3 (120600327): ras-related C3 botulinum toxin substrate 3 isoform X1 [K07861]
  FCER1G (120584205): high affinity immunoglobulin epsilon receptor subunit gamma [K07983]
  FCER1A (120584252): high affinity immunoglobulin epsilon receptor subunit alpha [K08089]
  MS4A2 (120600617): high affinity immunoglobulin epsilon receptor subunit beta [K08090]
  GAB2 (120590400): GRB2-associated-binding protein 2 isoform X1 [K08091]
  PLA2G4A (120617546): cytosolic phospholipase A2 isoform X1 [K16342; EC 3.1.1.4]
  PLA2G4F (120622753): cytosolic phospholipase A2 zeta isoform X1 [K16342; EC 3.1.1.4]
  PLA2G4E (120622754): cytosolic phospholipase A2 epsilon [K16342; EC 3.1.1.4]
  PLA2G4D (120622755): cytosolic phospholipase A2 delta [K16342; EC 3.1.1.4]
  PLA2G4B (120622836): cytosolic phospholipase A2 beta [K16342; EC 3.1.1.4]
